A KEGG organism pathway
Organism: Spiribacter salinus (Prokaryotes > Bacteria > other Gammaproteobacteria > Spiribacter) (part 6 of 6)
Derived from the reference map by orthology, which does not show that the pathway is active here.

Further reactions
- S-Adenosyl-L-homocysteine <=> S-Inosyl-L-homocysteine. S-Adenosyl-L-homocysteine + H2O <=> S-Inosyl-L-homocysteine + Ammonia (R00193, EC 3.5.4.28). Catalysed by 5-methylthioadenosine/S-adenosylhomocysteine deaminase: SPISAL_03340.
- 4a-Hydroxytetrahydrobiopterin <=> Dihydrobiopterin. 4a-Hydroxytetrahydrobiopterin <=> Dihydrobiopterin + H2O (R04734, EC 4.2.1.96). Catalysed by 4a-hydroxytetrahydrobiopterin dehydratase: SPISAL_04215.
- Tetrahydrobiopterin <=> 7,8-Dihydrobiopterin. Tetrahydrobiopterin + NADP+ <=> 7,8-Dihydrobiopterin + NADPH + H+ (R11765, EC 1.5.1.3). Catalysed by dihydrofolate reductase: SPISAL_08210.
- O-Acetyl-L-serine <=> S-Sulfo-L-cysteine. O-Acetyl-L-serine + Thiosulfate <=> S-Sulfo-L-cysteine + Acetate (R03132, EC 2.5.1.144). Catalysed by S-sulfo-L-cysteine synthase (O-acetyl-L-serine-dependent): SPISAL_03920.
- Tyramine <=> 4-Hydroxyphenylacetaldehyde. Tyramine + H2O + Oxygen <=> 4-Hydroxyphenylacetaldehyde + Ammonia + Hydrogen peroxide (R02382, EC 1.4.3.4). Catalysed by monoamine oxidase: SPISAL_05160.
- (2R)-3-Sulfolactate <=> 3-Sulfopyruvate. (2R)-3-Sulfolactate + NADP+ <=> 3-Sulfopyruvate + NADPH + H+ (R07137, EC 1.1.1.338). Catalysed by (2R)-3-sulfolactate dehydrogenase (NADP+): SPISAL_05330.
- Reduced FMN <=> Prenylated FMNH2. Dimethylallyl phosphate + Reduced FMN <=> Prenylated FMNH2 + Orthophosphate (R11225, EC 2.5.1.129). Catalysed by flavin prenyltransferase: SPISAL_07795.
- S-(Hydroxymethyl)glutathione <=> S-Formylglutathione. S-(Hydroxymethyl)glutathione + NAD+ <=> S-Formylglutathione + NADH + H+ (R06983, EC 1.1.1.284). Catalysed by S-(hydroxymethyl)glutathione dehydrogenase / alcohol dehydrogenase: SPISAL_05170.
- S-Formylglutathione <=> Formate. S-Formylglutathione + H2O <=> Formate + Glutathione (R00527, EC 3.1.2.12). Catalysed by S-formylglutathione hydrolase: SPISAL_05165.
- N-Methyl-L-glutamate <=> Formaldehyde. N-Methyl-L-glutamate + Acceptor + H2O <=> L-Glutamate + Formaldehyde + Reduced acceptor (R00609, EC 1.5.99.5). Catalysed by methylglutamate dehydrogenase subunit A: SPISAL_05355; methylglutamate dehydrogenase subunit B: SPISAL_05350; methylglutamate dehydrogenase subunit C: SPISAL_05345; methylglutamate dehydrogenase subunit D: SPISAL_05340.
- Dopamine <=> 3,4-Dihydroxyphenylacetaldehyde. Dopamine + H2O + Oxygen <=> 3,4-Dihydroxyphenylacetaldehyde + Ammonia + Hydrogen peroxide (R04300, EC 1.4.3.4). Catalysed by monoamine oxidase: SPISAL_05160.
- 3-Methoxytyramine <=> 3-Methoxy-4-hydroxyphenylacetaldehyde. 3-Methoxytyramine + H2O + Oxygen <=> 3-Methoxy-4-hydroxyphenylacetaldehyde + Hydrogen peroxide + Ammonia (R04890, EC 1.4.3.4). Catalysed by monoamine oxidase: SPISAL_05160.
- Propanoate <=> Propanoyl-CoA. ATP + Propanoate + CoA <=> AMP + Diphosphate + Propanoyl-CoA (R00925, EC 6.2.1.1, 6.2.1.17). Catalysed by acetyl-CoA synthetase: SPISAL_03230; propionyl-CoA synthetase: SPISAL_05180.
- D-Tagatose 6-phosphate <=> D-Tagatose 1,6-bisphosphate. D-Tagatose 6-phosphate + ATP <=> D-Tagatose 1,6-bisphosphate + ADP (R03236, EC 2.7.1.11). Catalysed by ATP-dependent phosphofructokinase / diphosphate-dependent phosphofructokinase: SPISAL_07775.
- myo-Inositol 4-phosphate <=> myo-Inositol. myo-Inositol 4-phosphate + H2O <=> myo-Inositol + Orthophosphate (R01186, EC 3.1.3.25). Catalysed by myo-inositol-1(or 4)-monophosphatase: SPISAL_02945.
- 4-Aminobutyraldehyde <=> 4-Aminobutanoate. 4-Aminobutyraldehyde + NADP+ + H2O <=> 4-Aminobutanoate + NADPH + H+ (R01986, EC 1.2.1.3). Catalysed by aldehyde dehydrogenase (NAD+): SPISAL_05365.
- 4-Aminobutyraldehyde <=> 4-Aminobutanoate. 4-Aminobutyraldehyde + NAD+ + H2O <=> 4-Aminobutanoate + NADH + H+ (R02549, EC 1.2.1.3). Catalysed by aldehyde dehydrogenase (NAD+): SPISAL_05365.
- L-Noradrenaline <=> 3,4-Dihydroxymandelaldehyde. L-Noradrenaline + H2O + Oxygen <=> 3,4-Dihydroxymandelaldehyde + Ammonia + Hydrogen peroxide (R02532, EC 1.4.3.4). Catalysed by monoamine oxidase: SPISAL_05160.
- 3,4-Dihydroxymandelaldehyde <=> L-Adrenaline. L-Adrenaline + H2O + Oxygen <=> 3,4-Dihydroxymandelaldehyde + Methylamine + Hydrogen peroxide (R02919, EC 1.4.3.4). Catalysed by monoamine oxidase: SPISAL_05160.
- L-Metanephrine <=> 3-Methoxy-4-hydroxyphenylglycolaldehyde. L-Metanephrine + H2O + Oxygen <=> 3-Methoxy-4-hydroxyphenylglycolaldehyde + Hydrogen peroxide + Methylamine (R04894, EC 1.4.3.4). Catalysed by monoamine oxidase: SPISAL_05160.
- 3,4-Dihydroxymandelaldehyde <=> 3,4-Dihydroxyphenylethyleneglycol. 3,4-Dihydroxyphenylethyleneglycol + NAD+ <=> 3,4-Dihydroxymandelaldehyde + NADH + H+ (R04880, EC 1.1.1.1). Catalysed by S-(hydroxymethyl)glutathione dehydrogenase / alcohol dehydrogenase: SPISAL_05170.
- L-Normetanephrine <=> 3-Methoxy-4-hydroxyphenylglycolaldehyde. L-Normetanephrine + H2O + Oxygen <=> 3-Methoxy-4-hydroxyphenylglycolaldehyde + Ammonia + Hydrogen peroxide (R04893, EC 1.4.3.4). Catalysed by monoamine oxidase: SPISAL_05160.
- Creatinine <=> Creatine. Creatinine + H2O <=> Creatine (R01884, EC 3.5.2.10). Catalysed by creatinine amidohydrolase: SPISAL_06040.
- 3'-Phosphoadenylyl sulfate <=> Adenylyl sulfate. 3'-Phosphoadenylyl sulfate + H2O <=> Adenylyl sulfate + Orthophosphate (R00508, EC 3.1.3.7). Catalysed by 3'(2'), 5'-bisphosphate nucleotidase: SPISAL_08225.
- sn-Glycerol 3-phosphate <=> Glycerone phosphate. sn-Glycerol 3-phosphate + NAD+ <=> Glycerone phosphate + NADH + H+ (R00842, EC 1.1.1.94). Catalysed by glycerol-3-phosphate dehydrogenase (NAD(P)+): gpsA (SPISAL_00065).
- sn-Glycerol 3-phosphate <=> Glycerone phosphate. sn-Glycerol 3-phosphate + NADP+ <=> Glycerone phosphate + NADPH + H+ (R00844, EC 1.1.1.94). Catalysed by glycerol-3-phosphate dehydrogenase (NAD(P)+): gpsA.
- sn-Glycerol 3-phosphate <=> Glycerol. ATP + Glycerol <=> ADP + sn-Glycerol 3-phosphate (R00847, EC 2.7.1.30). Catalysed by glycerol kinase: SPISAL_07935.
- sn-Glycerol 3-phosphate <=> Glycerone phosphate. sn-Glycerol 3-phosphate + FAD <=> Glycerone phosphate + FADH2 (R00848, EC 1.1.5.3). Catalysed by glycerol-3-phosphate dehydrogenase: glpD (SPISAL_07925).
- sn-Glycerol 3-phosphate <=> 1-Acyl-sn-glycerol 3-phosphate. Acyl phosphate + sn-Glycerol 3-phosphate <=> 1-Acyl-sn-glycerol 3-phosphate + Orthophosphate (R12241, EC 2.3.1.275). Catalysed by acyl phosphate:glycerol-3-phosphate acyltransferase: SPISAL_00555.
- 1,2-Diacyl-sn-glycerol <=> Phosphatidate. ATP + 1,2-Diacyl-sn-glycerol <=> ADP + Phosphatidate (R02240, EC 2.7.1.107). Catalysed by diacylglycerol kinase (ATP): SPISAL_03550.
- CDP-diacylglycerol <=> Phosphatidylglycerophosphate. CDP-diacylglycerol + sn-Glycerol 3-phosphate <=> CMP + Phosphatidylglycerophosphate (R01801, EC 2.7.8.5). Catalysed by CDP-diacylglycerol---glycerol-3-phosphate 3-phosphatidyltransferase: SPISAL_03955.
- Cardiolipin <=> Phosphatidylglycerol. 2 Phosphatidylglycerol <=> Cardiolipin + Glycerol (R07390, EC 2.7.8.-). Catalysed by cardiolipin synthase A/B: SPISAL_06240.
- D-Glucose 6-phosphate <=> D-Glucose. ATP + D-Glucose <=> ADP + D-Glucose 6-phosphate (R00299, EC 2.7.1.2). Catalysed by glucokinase: glk.
- D-Glucose 6-phosphate <=> D-Fructose 6-phosphate (R00771, EC 5.3.1.9). Catalysed by glucose-6-phosphate isomerase: SPISAL_02685.
- D-Ornithine <=> 5-Amino-2-oxopentanoic acid. D-Ornithine + 2-Oxo acid <=> 5-Amino-2-oxopentanoic acid + D-Amino acid (R02459, EC 2.6.1.21). Catalysed by D-alanine transaminase: SPISAL_06195.
- Glutathione <=> Cys-Gly. Glutathione + H2O <=> Cys-Gly + L-Glutamate (R00494, EC 3.4.19.13). Catalysed by gamma-glutamyltranspeptidase / glutathione hydrolase: SPISAL_04840.
- Glutathione <=> (5-L-Glutamyl)-L-amino acid. Glutathione + L-Amino acid <=> Cys-Gly + (5-L-Glutamyl)-L-amino acid (R01262, EC 2.3.2.2). Catalysed by gamma-glutamyltranspeptidase / glutathione hydrolase: SPISAL_04840.
- Glutathione <=> R-S-Glutathione. RX + Glutathione <=> Halide + R-S-Glutathione (R03522, EC 2.5.1.18). Catalysed by glutathione S-transferase: SPISAL_07965.
- R-S-Glutathione <=> R-S-Cysteinylglycine. R-S-Glutathione + H2O <=> R-S-Cysteinylglycine + L-Glutamate (R03916, EC 2.3.2.2). Catalysed by gamma-glutamyltranspeptidase / glutathione hydrolase: SPISAL_04840.
- Glutathione disulfide <=> Glutathione. 2 Glutathione + NADP+ <=> Glutathione disulfide + NADPH + H+ (R00115, EC 1.8.1.7). Catalysed by glutathione reductase (NADPH): SPISAL_01320.
- Glutathione disulfide <=> Glutathione. Hydrogen peroxide + 2 Glutathione <=> Glutathione disulfide + 2 H2O (R00274, EC 1.11.1.9). Catalysed by glutathione peroxidase: SPISAL_08095.
- (R)-Malate <=> Pyruvate. (R)-Malate + NAD+ <=> Pyruvate + CO2 + NADH + H+ (R00215, EC 1.1.1.83). Catalysed by tartrate dehydrogenase/decarboxylase / D-malate dehydrogenase: SPISAL_00735.
- 4-Hydroxy-2-oxoglutarate <=> Glyoxylate. 4-Hydroxy-2-oxoglutarate <=> Pyruvate + Glyoxylate (R00470, EC 4.1.3.42). Catalysed by 2-dehydro-3-deoxyphosphogluconate aldolase / (4S)-4-hydroxy-2-oxoglutarate aldolase: SPISAL_03610.
- ITP <=> IMP. ITP + H2O <=> IMP + Diphosphate (R00720, EC 3.6.1.66). Catalysed by XTP/dITP diphosphohydrolase: SPISAL_01435; nucleoside triphosphate diphosphatase: mazG.
- ITP <=> IDP. ATP + IDP <=> ADP + ITP (R00722, EC 2.7.4.6). Catalysed by nucleoside-diphosphate kinase: SPISAL_02975.
- Ethanol <=> Acetaldehyde. Ethanol + NADP+ <=> Acetaldehyde + NADPH + H+ (R00746, EC 1.1.1.2). Catalysed by alcohol dehydrogenase (NADP+): SPISAL_04620.
- Ethanol <=> Acetaldehyde. Ethanol + NAD+ <=> Acetaldehyde + NADH + H+ (R00754, EC 1.1.1.1). Catalysed by S-(hydroxymethyl)glutathione dehydrogenase / alcohol dehydrogenase: SPISAL_05170.
- P1,P4-Bis(5'-uridyl) tetraphosphate <=> UTP. P1,P4-Bis(5'-uridyl) tetraphosphate + H2O <=> UTP + UMP (R00969, EC 3.6.1.17). Catalysed by bis(5'-nucleosidyl)-tetraphosphatase: SPISAL_01345.
- D-Ribose <=> D-Ribose 5-phosphate. ATP + D-Ribose <=> ADP + D-Ribose 5-phosphate (R01051, EC 2.7.1.15). Catalysed by ribokinase: SPISAL_02150.
- ADP-ribose <=> D-Ribose 5-phosphate. ADP-ribose + H2O <=> AMP + D-Ribose 5-phosphate (R01054, EC 3.6.1.13, 3.6.1.-). Catalysed by ADP-ribose diphosphatase: SPISAL_03935.
- P1,P4-Bis(5'-guanosyl) tetraphosphate <=> GTP. P1,P4-Bis(5'-guanosyl) tetraphosphate + H2O <=> GTP + GMP (R01232, EC 3.6.1.17). Catalysed by bis(5'-nucleosidyl)-tetraphosphatase: SPISAL_01345.
- O-Acetyl-L-homoserine <=> L-Homocysteine. O-Acetyl-L-homoserine + Hydrogen sulfide <=> L-Homocysteine + Acetate (R01287, EC 2.5.1.49). Catalysed by O-acetylhomoserine (thiol)-lyase: SPISAL_08105.
- Acyl-[acyl-carrier protein] <=> trans-2,3-Dehydroacyl-[acyl-carrier protein]. Acyl-[acyl-carrier protein] + NADP+ <=> trans-2,3-Dehydroacyl-[acyl-carrier protein] + NADPH + H+ (R01404, EC 1.3.1.10). Catalysed by enoyl-[acyl-carrier protein] reductase I: SPISAL_02875.
- Cob(I)alamin <=> Cobamide coenzyme. ATP + Cob(I)alamin <=> Triphosphate + Cobamide coenzyme (R01492, EC 2.5.1.17). Catalysed by cob(I)alamin adenosyltransferase: SPISAL_07765.
- Deoxycytidine <=> dCMP. dCMP + H2O <=> Deoxycytidine + Orthophosphate (R01664, EC 3.1.3.5). Catalysed by 5'/3'-nucleotidase: surE.
- Pyridoxal <=> Pyridoxamine. Pyridoxamine + H2O + Oxygen <=> Pyridoxal + Ammonia + Hydrogen peroxide (R01710, EC 1.4.3.5). Catalysed by pyridoxamine 5'-phosphate oxidase: SPISAL_03020, SPISAL_04615.
- Pyridoxal <=> Pyridoxine. Pyridoxine + Oxygen <=> Pyridoxal + Hydrogen peroxide (R01711, EC 1.4.3.5). Catalysed by pyridoxamine 5'-phosphate oxidase: SPISAL_03020, SPISAL_04615.
- (R)-S-Lactoylglutathione <=> (R)-Lactate. (R)-S-Lactoylglutathione + H2O <=> Glutathione + (R)-Lactate (R01736, EC 3.1.2.6). Catalysed by hydroxyacylglutathione hydrolase: SPISAL_06300.
- O-Acetyl-L-homoserine <=> L-Homoserine. Acetyl-CoA + L-Homoserine <=> CoA + O-Acetyl-L-homoserine (R01776, EC 2.3.1.31). Catalysed by homoserine O-acetyltransferase/O-succinyltransferase: metX.
- O-Acetyl-L-homoserine <=> L-Homocysteine. O-Acetyl-L-homoserine + Thiosulfate + Thioredoxin + H+ <=> L-Homocysteine + Sulfite + Thioredoxin disulfide + Acetate (R02026). Catalysed by O-acetylhomoserine (thiol)-lyase: SPISAL_08105.
- Imidazole-4-acetaldehyde <=> Imidazole-4-acetate. Imidazole-4-acetaldehyde + NAD+ + H2O <=> Imidazole-4-acetate + NADH + H+ (R04065, EC 1.2.1.3). Catalysed by aldehyde dehydrogenase (NAD+): SPISAL_05365.
- N-Methylhistamine <=> Methylimidazole acetaldehyde. N-Methylhistamine + H2O + Oxygen <=> Methylimidazole acetaldehyde + Ammonia + Hydrogen peroxide (R04674, EC 1.4.3.4). Catalysed by monoamine oxidase: SPISAL_05160.
- Nicotinamide-beta-riboside <=> Nicotinamide. Nicotinamide-beta-riboside + Orthophosphate <=> Nicotinamide + alpha-D-Ribose 1-phosphate (R02294, EC 2.4.2.1). Catalysed by purine-nucleoside phosphorylase: SPISAL_07305.
- Nicotinamide-beta-riboside <=> Nicotinamide D-ribonucleotide. Nicotinamide D-ribonucleotide + H2O <=> Nicotinamide-beta-riboside + Orthophosphate (R02323, EC 3.1.3.5). Catalysed by 5'/3'-nucleotidase: surE.
- Nicotinamide D-ribonucleotide <=> NAD+. NAD+ + H2O <=> AMP + Nicotinamide D-ribonucleotide (R00103, EC 3.6.1.9). Catalysed by nucleoside triphosphate diphosphatase: mazG.
- Nicotinamide D-ribonucleotide <=> NAD+. ATP + Nicotinamide D-ribonucleotide <=> Diphosphate + NAD+ (R00137, EC 2.7.7.18). Catalysed by nicotinate-nucleotide adenylyltransferase: nadD.
- Nicotinamide D-ribonucleotide <=> Nicotinate D-ribonucleotide. Nicotinamide D-ribonucleotide + H2O <=> Nicotinate D-ribonucleotide + Ammonia (R02322, EC 3.5.1.42). Catalysed by nicotinamide-nucleotide amidase: SPISAL_03760.
- Deoxyuridine <=> dUMP. dUMP + H2O <=> Deoxyuridine + Orthophosphate (R02102, EC 3.1.3.5). Catalysed by 5'/3'-nucleotidase: surE.
- Deoxyuridine <=> Uracil. Deoxyuridine + Orthophosphate <=> Uracil + 2-Deoxy-D-ribose 1-phosphate (R02484, EC 2.4.2.1). Catalysed by purine-nucleoside phosphorylase: SPISAL_07305.
- (R)-S-Lactoylglutathione <=> Methylglyoxal. (R)-S-Lactoylglutathione <=> Glutathione + Methylglyoxal (R02530, EC 4.4.1.5). Catalysed by lactoylglutathione lyase: SPISAL_07940.
- beta-D-Fructose 6-phosphate <=> alpha-D-Glucose 6-phosphate. alpha-D-Glucose 6-phosphate <=> beta-D-Fructose 6-phosphate (R02740, EC 5.3.1.9). Catalysed by glucose-6-phosphate isomerase: SPISAL_02685.
- 2-Deoxy-D-ribose 5-phosphate <=> Deoxyribose. 2-Deoxy-D-ribose 5-phosphate + ADP <=> Deoxyribose + ATP (R02750, EC 2.7.1.15). Catalysed by ribokinase: SPISAL_02150.
- 3-Oxoacyl-[acyl-carrier protein] <=> (3R)-3-Hydroxyacyl-[acyl-carrier protein]. (3R)-3-Hydroxyacyl-[acyl-carrier protein] + NADP+ <=> 3-Oxoacyl-[acyl-carrier protein] + NADPH + H+ (R02767, EC 1.1.1.100). Catalysed by 3-oxoacyl-[acyl-carrier protein] reductase: SPISAL_04065.
- (3R)-3-Hydroxyacyl-[acyl-carrier protein] <=> trans-2,3-Dehydroacyl-[acyl-carrier protein]. (3R)-3-Hydroxyacyl-[acyl-carrier protein] <=> trans-2,3-Dehydroacyl-[acyl-carrier protein] + H2O (R10208, EC 4.2.1.59). Catalysed by 3-hydroxyacyl-[acyl-carrier protein] dehydratase / trans-2-decenoyl-[acyl-carrier protein] isomerase: SPISAL_03970; 3-hydroxyacyl-[acyl-carrier-protein] dehydratase: SPISAL_04445.
- UDP-N-acetylmuramoyl-L-alanine <=> UDP-N-acetylmuramoyl-L-alanyl-D-glutamate. ATP + UDP-N-acetylmuramoyl-L-alanine + D-Glutamate <=> ADP + Orthophosphate + UDP-N-acetylmuramoyl-L-alanyl-D-glutamate (R02783, EC 6.3.2.9). Catalysed by UDP-N-acetylmuramoylalanine--D-glutamate ligase: murD (SPISAL_06840).
- UDP-N-acetylmuramoyl-L-alanyl-gamma-D-glutamyl-L-lysine <=> UDPMurNAc(oyl-L-Ala-D-gamma-Glu-L-Lys-D-Ala-D-Ala). ATP + UDP-N-acetylmuramoyl-L-alanyl-gamma-D-glutamyl-L-lysine + D-Alanyl-D-alanine <=> ADP + Orthophosphate + UDPMurNAc(oyl-L-Ala-D-gamma-Glu-L-Lys-D-Ala-D-Ala) (R04573, EC 6.3.2.10). Catalysed by UDP-N-acetylmuramoyl-tripeptide--D-alanyl-D-alanine ligase: SPISAL_06850.
- UDPMurNAc(oyl-L-Ala-D-gamma-Glu-L-Lys-D-Ala-D-Ala) <=> MurAc(oyl-L-Ala-D-gamma-Glu-L-Lys-D-Ala-D-Ala)-diphospho-undecaprenol. UDPMurNAc(oyl-L-Ala-D-gamma-Glu-L-Lys-D-Ala-D-Ala) + di-trans,poly-cis-Undecaprenyl phosphate <=> UMP + MurAc(oyl-L-Ala-D-gamma-Glu-L-Lys-D-Ala-D-Ala)-diphospho-undecaprenol (R05629, EC 2.7.8.13). Catalysed by phospho-N-acetylmuramoyl-pentapeptide-transferase: mraY.
- MurAc(oyl-L-Ala-D-gamma-Glu-L-Lys-D-Ala-D-Ala)-diphospho-undecaprenol <=> Undecaprenyl-diphospho-N-acetylmuramoyl-(N-acetylglucosamine)-L-alanyl-gamma-D-glutamyl-L-lysyl-D-alanyl-D-alanine. MurAc(oyl-L-Ala-D-gamma-Glu-L-Lys-D-Ala-D-Ala)-diphospho-undecaprenol + UDP-N-acetyl-alpha-D-glucosamine <=> Undecaprenyl-diphospho-N-acetylmuramoyl-(N-acetylglucosamine)-L-alanyl-gamma-D-glutamyl-L-lysyl-D-alanyl-D-alanine + UDP (R05662, EC 2.4.1.227). Catalysed by UDP-N-acetylglucosamine--N-acetylmuramyl-(pentapeptide) pyrophosphoryl-undecaprenol N-acetylglucosamine transferase: murG.
- P1,P4-Bis(5'-xanthosyl) tetraphosphate <=> XTP. P1,P4-Bis(5'-xanthosyl) tetraphosphate + H2O <=> XTP + Xanthosine 5'-phosphate (R02805, EC 3.6.1.17). Catalysed by bis(5'-nucleosidyl)-tetraphosphatase: SPISAL_01345.
- XTP <=> Xanthosine 5'-phosphate. XTP + H2O <=> Xanthosine 5'-phosphate + Diphosphate (R02720, EC 3.6.1.66). Catalysed by XTP/dITP diphosphohydrolase: SPISAL_01435.
- 5-Hydroxyindoleacetaldehyde <=> Serotonin. Serotonin + H2O + Oxygen <=> 5-Hydroxyindoleacetaldehyde + Ammonia + Hydrogen peroxide (R02908, EC 1.4.3.4). Catalysed by monoamine oxidase: SPISAL_05160.
- Pantetheine <=> Pantetheine 4'-phosphate. ATP + Pantetheine <=> ADP + Pantetheine 4'-phosphate (R02971, EC 2.7.1.33). Catalysed by type III pantothenate kinase: SPISAL_07655.
- Reduced coenzyme F420 <=> Coenzyme F420. Coenzyme F420 + Hydrogen <=> Reduced coenzyme F420 (R03025, EC 1.12.98.1). Catalysed by coenzyme F420 hydrogenase subunit beta: SPISAL_07630.
- UDP-N-acetylmuramoyl-L-alanine <=> UDP-N-acetylmuramate. ATP + UDP-N-acetylmuramate + L-Alanine <=> ADP + Orthophosphate + UDP-N-acetylmuramoyl-L-alanine (R03193, EC 6.3.2.8). Catalysed by UDP-N-acetylmuramate--alanine ligase: murC (SPISAL_06825).
- 4-Trimethylammoniobutanal <=> 4-Trimethylammoniobutanoate. 4-Trimethylammoniobutanal + NAD+ + H2O <=> 4-Trimethylammoniobutanoate + NADH + H+ (R03283, EC 1.2.1.3). Catalysed by aldehyde dehydrogenase (NAD+): SPISAL_05365.
- 3'-AMP <=> Adenosine. 3'-AMP + H2O <=> Adenosine + Orthophosphate (R01562, EC 3.1.3.6). Catalysed by 5'/3'-nucleotidase: surE.
- 3'-UMP <=> Uridine. 3'-UMP + H2O <=> Uridine + Orthophosphate (R01877, EC 3.1.3.6). Catalysed by 5'/3'-nucleotidase: surE.
- Carbamate <=> Carbamoyl phosphate. ATP + Carbamate <=> ADP + Carbamoyl phosphate (R01395, EC 6.3.5.5). Catalysed by carbamoyl-phosphate synthase large subunit: SPISAL_03055; carbamoyl-phosphate synthase small subunit: SPISAL_03050.
- L-Selenocysteine <=> L-Alanine + Hydrogen selenide. L-Selenocysteine + Reduced acceptor <=> Hydrogen selenide + L-Alanine + Acceptor (R03599, EC 4.4.1.16). Catalysed by cysteine desulfurase / selenocysteine lyase: SPISAL_03635.
- Hydrogen selenide <=> Selenophosphoric acid. ATP + Hydrogen selenide + H2O <=> AMP + Selenophosphoric acid + Orthophosphate (R03595, EC 2.7.9.3). Catalysed by selenide, water dikinase: SPISAL_01310.
- Aminoacetone <=> Methylglyoxal. Aminoacetone + H2O + Oxygen <=> Methylglyoxal + Ammonia + Hydrogen peroxide (R02529, EC 1.4.3.4). Catalysed by monoamine oxidase: SPISAL_05160.
- Phylloquinone <=> Phylloquinol. Phylloquinone + NADH + H+ <=> Phylloquinol + NAD+ (R03816, EC 1.6.5.2). Catalysed by NAD(P)H dehydrogenase (quinone): SPISAL_02550, SPISAL_07990.
- Glutaminyl-tRNA <=> L-Glutamyl-tRNA(Gln). Glutaminyl-tRNA + L-Glutamate + Orthophosphate + ADP <=> L-Glutamyl-tRNA(Gln) + L-Glutamine + ATP + H2O (R03905, EC 6.3.5.7). Catalysed by aspartyl-tRNA(Asn)/glutamyl-tRNA(Gln) amidotransferase subunit A: gatA (SPISAL_07115); aspartyl-tRNA(Asn)/glutamyl-tRNA(Gln) amidotransferase subunit B: SPISAL_07110; aspartyl-tRNA(Asn)/glutamyl-tRNA(Gln) amidotransferase subunit C: gatC (SPISAL_07120).
- 3'-CMP <=> Cytidine. 3'-CMP + H2O <=> Cytidine + Orthophosphate (R02370, EC 3.1.3.6). Catalysed by 5'/3'-nucleotidase: surE.
- trans-3-Hydroxy-L-proline <=> 1-Pyrroline-2-carboxylate. trans-3-Hydroxy-L-proline <=> 1-Pyrroline-2-carboxylate + H2O (R04374, EC 4.2.1.77). Catalysed by trans-L-3-hydroxyproline dehydratase: SPISAL_05430.
- 5-Hydroxyindoleacetaldehyde <=> 5-Hydroxyindoleacetate. 5-Hydroxyindoleacetaldehyde + NAD+ + H2O <=> 5-Hydroxyindoleacetate + H+ + NADH (R04903, EC 1.2.1.3). Catalysed by aldehyde dehydrogenase (NAD+): SPISAL_05365.
- 5-Hydroxykynurenamine <=> 4,6-Dihydroxyquinoline. 5-Hydroxykynurenamine + H2O + Oxygen <=> 4,6-Dihydroxyquinoline + Ammonia + Hydrogen peroxide + H2O (R04908, EC 1.4.3.4). Catalysed by monoamine oxidase: SPISAL_05160.
- L-Selenocystathionine <=> Selenohomocysteine. L-Selenocystathionine + H2O <=> Selenohomocysteine + Ammonia + Pyruvate (R04941, EC 4.4.1.13). Catalysed by cysteine-S-conjugate beta-lyase: SPISAL_08320.
- L-Selenomethionine <=> Selenomethionyl-tRNA(Met). ATP + L-Selenomethionine + tRNA(Met) <=> AMP + Diphosphate + Selenomethionyl-tRNA(Met) (R04773, EC 6.1.1.10). Catalysed by methionyl-tRNA synthetase: SPISAL_02500.
- Guanosine 3'-phosphate <=> Guanosine. Guanosine 3'-phosphate + H2O <=> Guanosine + Orthophosphate (R02148, EC 3.1.3.6). Catalysed by 5'/3'-nucleotidase: surE.
- trans-3-Chloroacrylic acid <=> trans-3-Chloroallyl aldehyde. trans-3-Chloroallyl aldehyde + H2O <=> trans-3-Chloroacrylic acid + 2 H+ (R05237, EC 1.2.1.3). Catalysed by aldehyde dehydrogenase (NAD+): SPISAL_05365.
- trans-3-Chloroallyl aldehyde <=> trans-3-Chloro-2-propene-1-ol. trans-3-Chloro-2-propene-1-ol + NAD+ <=> trans-3-Chloroallyl aldehyde + NADH + H+ (R05233, EC 1.1.1.1). Catalysed by S-(hydroxymethyl)glutathione dehydrogenase / alcohol dehydrogenase: SPISAL_05170.
- cis-3-Chloroacrylic acid <=> cis-3-Chloroallyl aldehyde. cis-3-Chloroallyl aldehyde + H2O <=> cis-3-Chloroacrylic acid + 2 H+ (R05238, EC 1.2.1.3). Catalysed by aldehyde dehydrogenase (NAD+): SPISAL_05365.
- cis-3-Chloroallyl aldehyde <=> cis-3-Chloro-2-propene-1-ol. cis-3-Chloro-2-propene-1-ol + NAD+ <=> cis-3-Chloroallyl aldehyde + NADH + H+ (R05234, EC 1.1.1.1). Catalysed by S-(hydroxymethyl)glutathione dehydrogenase / alcohol dehydrogenase: SPISAL_05170.
- Chloroacetic acid <=> Chloroacetaldehyde. Chloroacetaldehyde + NAD+ + H2O <=> Chloroacetic acid + NADH + H+ (R05286, EC 1.2.1.3). Catalysed by aldehyde dehydrogenase (NAD+): SPISAL_05365.
- Chloroacetic acid <=> Glycolate. Chloroacetic acid + H2O <=> Glycolate + Hydrochloric acid (R05287, EC 3.8.1.2). Catalysed by 2-haloacid dehalogenase: SPISAL_04295.
- (R,R)-Tartaric acid <=> 2-Hydroxy-3-oxosuccinate. (R,R)-Tartaric acid + NAD+ <=> 2-Hydroxy-3-oxosuccinate + NADH + H+ (R06180, EC 1.1.1.93). Catalysed by tartrate dehydrogenase/decarboxylase / D-malate dehydrogenase: SPISAL_00735.
- Propan-2-ol <=> Acetone. Propan-2-ol + NAD+ <=> Acetone + NADH + H+ (R10703, EC 1.1.1.-). Catalysed by alcohol dehydrogenase: SPISAL_04915.
- (S)-2-Aminobutanoate <=> 2-Oxobutanoate. (S)-2-Aminobutanoate + 2-Oxoglutarate <=> 2-Oxobutanoate + L-Glutamate (R10991, EC 2.6.1.42). Catalysed by branched-chain amino acid aminotransferase: SPISAL_00645.
- (S)-2-Aminobutanoate <=> gamma-L-Glutamyl-L-2-aminobutyrate. ATP + L-Glutamate + (S)-2-Aminobutanoate <=> ADP + Orthophosphate + gamma-L-Glutamyl-L-2-aminobutyrate (R10993, EC 6.3.2.2). Catalysed by glutamate---cysteine ligase: SPISAL_03710.
- gamma-L-Glutamyl-L-2-aminobutyrate <=> Ophthalmate. ATP + gamma-L-Glutamyl-L-2-aminobutyrate + Glycine <=> ADP + Orthophosphate + Ophthalmate (R10994, EC 6.3.2.3). Catalysed by glutathione synthase: SPISAL_01640.
- Oxamate <=> Oxalate. Oxamate + H2O <=> Oxalate + Ammonia (R11617, EC 3.5.1.126). Catalysed by oxamate amidohydrolase: SPISAL_00730.
- H. pylori KDO2-lipid IVA <=> Stearoyl-KDO2-lipid IVA. Octadecanoyl-[acyl-carrier protein] + H. pylori KDO2-lipid IVA <=> Stearoyl-KDO2-lipid IVA + Acyl-carrier protein (R12193, EC 2.3.1.-). Catalysed by Kdo2-lipid IVA lauroyltransferase/acyltransferase: SPISAL_00655, SPISAL_00685.
- Acyl-[acyl-carrier protein] <=> Acyl phosphate. Acyl-[acyl-carrier protein] + Orthophosphate <=> Acyl phosphate + Acyl-carrier protein (R12240, EC 2.3.1.274). Catalysed by phosphate acyltransferase: SPISAL_04080.
- Acyl-[acyl-carrier protein] + Malonyl-[acyl-carrier protein] <=> 3-Oxoacyl-[acyl-carrier protein] + CO2 + Acyl-carrier protein (R02768, EC 2.3.1.179, 2.3.1.41). Catalysed by 3-oxoacyl-[acyl-carrier-protein] synthase I: SPISAL_03965; 3-oxoacyl-[acyl-carrier-protein] synthase II: SPISAL_04055.

Other genes on the map
- SPISAL_06915: ubiquinol-cytochrome c reductase, iron-sulfur subunit [K00411; EC 7.1.1.8]
- SPISAL_06910: putative cytochrome b [K00412]
- SPISAL_06905: Ubiquinol--cytochrome c reductase, cytochrome c1 [K00413]
- SPISAL_08405: F0F1 ATP synthase subunit A [K02108]
- SPISAL_08395: F0F1 ATP synthase subunit B [K02109]
- SPISAL_08400: F0F1 ATP synthase subunit C [K02110]
- SPISAL_08385: F0F1 ATP synthase subunit alpha [K02111; EC 7.1.2.2, 7.2.2.1]
- SPISAL_08375: F0F1 ATP synthase subunit beta [K02112; EC 7.1.2.2, 7.2.2.1]
- SPISAL_08390: F0F1 ATP synthase subunit delta [K02113]
- SPISAL_08370: H+-transporting two-sector ATPase subunit delta/epsilon [K02114]
- SPISAL_08380: ATP synthase F1 subunit gamma [K02115]
- SPISAL_01500: cytochrome-c oxidase [K02274; EC 7.1.1.9]
- SPISAL_01495: cytochrome C oxidase subunit II [K02275; EC 7.1.1.9]
- SPISAL_01505: cytochrome c oxidase, subunit III [K02276; EC 7.1.1.9]
- SPISAL_06860: penicillin binding protein transpeptidase domain-containing protein [K03587; EC 3.4.16.4]
- SPISAL_01400: multimodular transpeptidase-transglycosylase [K05366; EC 2.4.99.28, 3.4.16.4]
- SPISAL_07140: Penicillin-binding protein 2 (PBP-2) [K05515; EC 3.4.16.4]
- SPISAL_07160: D-alanyl-D-alanine carboxypeptidase [K07258; EC 3.4.16.4]

The pathway described above: Metabolic pathways - Spiribacter salinus
KEGG pathway ssal01100

Modules complete in this genome
- Valine/isoleucine biosynthesis, pyruvate => valine / 2-oxobutanoate => isoleucine (M00019)
- Serine biosynthesis, glycerate-3P => serine (M00020)
- Cysteine biosynthesis, serine => cysteine (M00021)
- Shikimate pathway, phosphoenolpyruvate + erythrose-4P => chorismate (M00022)
- Tryptophan biosynthesis, chorismate => tryptophan (M00023)
- Riboflavin biosynthesis, plants and bacteria, GTP => riboflavin/FMN/FAD (M00125)
- Histidine biosynthesis, PRPP => histidine (M00026)
- Ornithine biosynthesis, glutamate => ornithine (M00028)
- De novo purine biosynthesis, PRPP + glutamine => IMP (M00048)
- Adenine ribonucleotide biosynthesis, IMP => ADP,ATP (M00049)
- Guanine ribonucleotide biosynthesis, IMP => GDP,GTP (M00050)
- Pyrimidine ribonucleotide biosynthesis, UMP => UDP/UTP,CDP/CTP (M00052)
- beta-Oxidation, acyl-CoA synthesis (M00086)
- C1-unit interconversion, prokaryotes (M00140)
- NADH:quinone oxidoreductase, prokaryotes (M00144)
- Succinate dehydrogenase, prokaryotes (M00149)
- Citrate cycle, first carbon oxidation, oxaloacetate => 2-oxoglutarate (M00010)
- Citrate cycle, second carbon oxidation, 2-oxoglutarate => oxaloacetate (M00011)
- Glyoxylate cycle (M00012)
- Glycolysis, core module involving three-carbon compounds (M00002)
- PRPP biosynthesis, ribose-5P => PRPP (M00005)
- Glycolysis (Embden-Meyerhof pathway), glucose => pyruvate (M00001)
- Glutathione biosynthesis, glutamate => glutathione (M00118)
- Pentose phosphate pathway, non-oxidative phase, fructose-6P => ribose-5P (M00007)
- Entner-Doudoroff pathway, glucose-6P => glyceraldehyde-3P + pyruvate (M00008)
- Citrate cycle (TCA cycle, Krebs cycle) (M00009)
- Proline biosynthesis, glutamate => proline (M00015)
- Lysine biosynthesis, succinyl-DAP pathway, aspartate => lysine (M00016)
- Threonine biosynthesis, aspartate => homoserine => threonine (M00018)
- Coenzyme A biosynthesis, pantothenate => CoA (M00120)
- Heme biosynthesis, plants and bacteria, glutamate => heme (M00121)
- Lycopene biosynthesis, geranylgeranyl-PP => lycopene (M00097)
- Cytochrome bc1 complex respiratory unit (M00151)
- Cytochrome c oxidase, prokaryotes (M00155)
- UDP-Glc biosynthesis, Glc => UDP-Glc (M00549)
- Isoleucine biosynthesis, threonine => 2-oxobutanoate => isoleucine (M00570)
- F-type ATPase, prokaryotes and chloroplasts (M00157)
- Leucine biosynthesis, 2-oxoisovalerate => 2-oxoisocaproate (M00432)
- Fatty acid biosynthesis, initiation (M00082)
- Fatty acid biosynthesis, elongation (M00083)
- CAM (Crassulacean acid metabolism), dark (M00168)
- Pyruvate oxidation, pyruvate => acetyl-CoA (M00307)
- Phosphatidylcholine (PC) biosynthesis, PE => PC (M00091)
- Phosphatidylethanolamine (PE) biosynthesis, PA => PS => PE (M00093)
- Arginine biosynthesis, ornithine => arginine (M00844)
- Lipoic acid biosynthesis, plants and bacteria, octanoyl-ACP => dihydrolipoyl-E2/H (M00881)
- Molybdenum cofactor biosynthesis, GTP => molybdenum cofactor (M00880)
- UDP-GlcNAc biosynthesis, prokaryotes, Fru-6P => UDP-GlcNAc (M00909)
- UDP-MurNAc biosynthesis, Fru-6P => UDP-MurNAc (M00995)
- UDP-GlcA/GalA biosynthesis, UDP-Glc => UDP-GlcA => UDP-GalA (M00999)
- UDP-MurNAc biosynthesis, anhMurNAc => UDP-MurNAc (M00996)
- Methylcitrate cycle (M00982)
- GDP-Man biosynthesis, Fru-6P => GDP-Man (M01000)

Related pathways
- Glycolysis / Gluconeogenesis; Citrate cycle (TCA cycle); Pentose phosphate pathway; Pentose and glucuronate interconversions; Fructose and mannose metabolism; Galactose metabolism; Ascorbate and aldarate metabolism; Fatty acid biosynthesis; Fatty acid degradation; Mycolic acid biosynthesis; Ubiquinone and other terpenoid-quinone biosynthesis; Oxidative phosphorylation; Arginine biosynthesis; Purine metabolism; Pyrimidine metabolism; Alanine, aspartate and glutamate metabolism; Glycine, serine and threonine metabolism; Monobactam biosynthesis; Cysteine and methionine metabolism; Valine, leucine and isoleucine degradation; Valine, leucine and isoleucine biosynthesis; Lysine biosynthesis; Lysine degradation; Arginine and proline metabolism; Carbapenem biosynthesis; Histidine metabolism; Tyrosine metabolism; Phenylalanine metabolism; Tryptophan metabolism; Phenylalanine, tyrosine and tryptophan biosynthesis; Novobiocin biosynthesis; beta-Alanine metabolism; Taurine and hypotaurine metabolism; Selenocompound metabolism; Cyanoamino acid metabolism; D-Amino acid metabolism; Glutathione metabolism; Starch and sucrose metabolism; Amino sugar and nucleotide sugar metabolism; Streptomycin biosynthesis; Lipopolysaccharide biosynthesis; Biosynthesis of various nucleotide sugars; Exopolysaccharide biosynthesis; Peptidoglycan biosynthesis; Teichoic acid biosynthesis; Glycerolipid metabolism; Inositol phosphate metabolism; Glycerophospholipid metabolism; Pyruvate metabolism; Chloroalkane and chloroalkene degradation; Naphthalene degradation; Aminobenzoate degradation; Glyoxylate and dicarboxylate metabolism; Propanoate metabolism; Butanoate metabolism; C5-Branched dibasic acid metabolism; One carbon pool by folate; Methane metabolism; Carbon fixation by Calvin cycle; Other carbon fixation pathways; Thiamine metabolism; Riboflavin metabolism; Vitamin B6 metabolism; Nicotinate and nicotinamide metabolism; Pantothenate and CoA biosynthesis; Biotin metabolism; Lipoic acid metabolism; Folate biosynthesis; Porphyrin metabolism; Terpenoid backbone biosynthesis; Carotenoid biosynthesis; Nitrogen metabolism; Sulfur metabolism; Biosynthesis of various plant secondary metabolites
